Biosynthesis of ansamycins in Stenotrophomonas maltophilia (strain R551-3)
Subsystem of Path2Models BMID000000141139, a genome-scale metabolic model of Stenotrophomonas maltophilia (strain R551-3). It holds 1 reaction and 1 gene.
The model assigns no subsystems; reactions are grouped by the KEGG pathway of their KEGG reaction, so a group may be only a fragment of its pathway. Arrows are two-way because the pipeline did not curate directions.

1. sedoheptulose-7-phosphate:D-glyceraldehyde-3-phosphate glycolaldehydetransferase (MNXR60191_i), EC 2.2.1.-, 2.2.1.1
   sedoheptulose 7-phosphate(2-) + 1-deoxy-1-imino-D-erythrose 4-phosphate <=> 3-amino-3-deoxy-D-fructose 6-phosphate + D-ribose 5-phosphate  (intracellular)
   Genes: Smal_3228